Metabolic pathways - Caproiciproducens sp. NJN-50 (part 5 of 5)
KEGG pathway capr01100
Organism: Caproiciproducens sp. NJN-50 (Prokaryotes > Bacteria > Clostridia > Caproiciproducens)
Genes are placed on KEGG's reference pathway by orthology. The organism may not use every step.
Only part of this genome's gene assignments is listed here.

Further reactions
* Biotin <=> Biotinyl-5'-AMP. ATP + Biotin <=> Diphosphate + Biotinyl-5'-AMP (R01074, EC 6.3.4.15). Catalysed by BirA family transcriptional regulator, biotin operon repressor / biotin---[acetyl-CoA-carboxylase] ligase: EQM14_06790.
* Biotinyl-5'-AMP <=> Holo-[carboxylase]. Biotinyl-5'-AMP + Apo-[carboxylase] <=> AMP + Holo-[carboxylase] (R05145, EC 6.3.4.15). Catalysed by BirA family transcriptional regulator, biotin operon repressor / biotin---[acetyl-CoA-carboxylase] ligase: EQM14_06790.
* Maltose <=> D-Glucose. Amylose + n D-Glucose <=> n Maltose (R05196, EC 2.4.1.25). Catalysed by 4-alpha-glucanotransferase: malQ.
* Naringenin <=> Naringenin 7-O-beta-D-glucoside. Naringenin 7-O-beta-D-glucoside + H2O <=> Naringenin + beta-D-Glucose (R13081, EC 3.2.1.21). Catalysed by beta-glucosidase: EQM14_04625.
* (S)-4-Hydroxymandelonitrile <=> Dhurrin. Dhurrin + H2O <=> (S)-4-Hydroxymandelonitrile + beta-D-Glucose (R10035, EC 3.2.1.21). Catalysed by beta-glucosidase: EQM14_04625.
* Galactosylceramide <=> Sulfatide. Sulfatide + H2O <=> Galactosylceramide + Sulfate (R04856, EC 3.1.6.1). Catalysed by arylsulfatase: EQM14_02105.
* L-Ribulose 5-phosphate <=> L-Ribulose. ATP + L-Ribulose <=> ADP + L-Ribulose 5-phosphate (R02439, EC 2.7.1.16). Catalysed by ribulokinase: EQM14_03910.
* 5-Oxoproline <=> L-Glutamate. ATP + 5-Oxoproline + 2 H2O <=> ADP + Orthophosphate + L-Glutamate (R00251, EC 3.5.2.9). Catalysed by 5-oxoprolinase (ATP-hydrolysing) subunit A: EQM14_04905.
* Propanoate <=> Propanoyl-CoA. Acetyl-CoA + Propanoate <=> Acetate + Propanoyl-CoA (R00928, EC 2.8.3.1). Catalysed by propionate CoA-transferase: EQM14_03085, EQM14_04570, EQM14_06450.
* Propanoate <=> Propanoyl phosphate. ATP + Propanoate <=> ADP + Propanoyl phosphate (R01353, EC 2.7.2.1). Catalysed by acetate kinase: EQM14_08410.
* D-Tagatose 6-phosphate <=> D-Tagatose 1,6-bisphosphate. D-Tagatose 6-phosphate + ATP <=> D-Tagatose 1,6-bisphosphate + ADP (R03236, EC 2.7.1.11). Catalysed by 6-phosphofructokinase 1: pfkA; ATP-dependent phosphofructokinase / diphosphate-dependent phosphofructokinase: EQM14_07565, EQM14_14945.
* D-Tagatose 1,6-bisphosphate <=> D-Glyceraldehyde 3-phosphate. D-Tagatose 1,6-bisphosphate <=> Glycerone phosphate + D-Glyceraldehyde 3-phosphate (R01069, EC 4.1.2.40). Catalysed by tagatose 1,6-diphosphate aldolase GatY/KbaY: EQM14_11470.
* D-Tagatose 6-phosphate <=> D-Tagatose 1,6-bisphosphate. CTP + D-Tagatose 6-phosphate <=> CDP + D-Tagatose 1,6-bisphosphate (R03237, EC 2.7.1.11). Catalysed by 6-phosphofructokinase 1: pfkA.
* D-Tagatose 6-phosphate <=> D-Tagatose 1,6-bisphosphate. UTP + D-Tagatose 6-phosphate <=> UDP + D-Tagatose 1,6-bisphosphate (R03238, EC 2.7.1.11). Catalysed by 6-phosphofructokinase 1: pfkA.
* D-Tagatose 6-phosphate <=> D-Tagatose 1,6-bisphosphate. ITP + D-Tagatose 6-phosphate <=> IDP + D-Tagatose 1,6-bisphosphate (R03239, EC 2.7.1.11). Catalysed by 6-phosphofructokinase 1: pfkA.
* Glycerone <=> Glycerone phosphate. Phosphoenolpyruvate + Glycerone <=> Pyruvate + Glycerone phosphate (R01012, EC 2.7.1.121). Catalysed by phosphoenolpyruvate---glycerone phosphotransferase subunit DhaK: EQM14_03925, EQM14_11820, EQM14_13630, EQM14_13665; phosphoenolpyruvate---glycerone phosphotransferase subunit DhaL: dhaL (EQM14_03920), dhaL (EQM14_11815), EQM14_13625, dhaL (EQM14_13670).
* Agmatine <=> N-Carbamoylputrescine. Agmatine + H2O <=> N-Carbamoylputrescine + Ammonia (R01416, EC 3.5.3.12). Catalysed by agmatine deiminase: EQM14_01120.
* N-Carbamoylputrescine <=> Putrescine. N-Carbamoylputrescine + H2O <=> Putrescine + CO2 + Ammonia (R01152, EC 3.5.1.53). Catalysed by N-carbamoylputrescine amidase: aguB (EQM14_01125).
* 4-Aminobutyraldehyde <=> 4-Aminobutanoate. 4-Aminobutyraldehyde + NADP+ + H2O <=> 4-Aminobutanoate + NADPH + H+ (R01986, EC 1.2.1.3). Catalysed by aldehyde dehydrogenase (NAD+): EQM14_03370, EQM14_09465.
* 4-Aminobutyraldehyde <=> 4-Aminobutanoate. 4-Aminobutyraldehyde + NAD+ + H2O <=> 4-Aminobutanoate + NADH + H+ (R02549, EC 1.2.1.3). Catalysed by aldehyde dehydrogenase (NAD+): EQM14_03370, EQM14_09465.
* Carboxyspermidine <=> Spermidine. Carboxyspermidine <=> Spermidine + CO2 (R09081, EC 4.1.1.96). Catalysed by carboxynorspermidine decarboxylase: nspC.
* Agmatine <=> N1-[(S)-3-amino-3-carboxypropyl]agmatine. N1-[(S)-3-amino-3-carboxypropyl]agmatine + NADP+ + H2O <=> Agmatine + L-Aspartate 4-semialdehyde + NADPH + H+ (R13291, EC 1.5.1.55). Catalysed by carboxyaminopropylagmatine dehydrogenase: EQM14_13080.
* N1-[(S)-3-amino-3-carboxypropyl]agmatine <=> N1-(3-Aminopropyl)agmatine. N1-[(S)-3-amino-3-carboxypropyl]agmatine <=> N1-(3-Aminopropyl)agmatine + CO2 (R13284, EC 4.1.1.127). Catalysed by carboxyaminopropylagmatine decarboxylase: nspC.
* 5-Hydroxy-N-formylkynurenine <=> 5-Hydroxykynurenine. 5-Hydroxy-N-formylkynurenine + H2O <=> 5-Hydroxykynurenine + Formate (R04911, EC 3.5.1.9). Catalysed by arylformamidase: EQM14_12830.
* Creatinine <=> Creatine. Creatinine + H2O <=> Creatine (R01884, EC 3.5.2.10). Catalysed by creatinine amidohydrolase: EQM14_01935.
* 3'-Phosphoadenylyl sulfate <=> Adenylyl sulfate. 3'-Phosphoadenylyl sulfate + H2O <=> Adenylyl sulfate + Orthophosphate (R00508, EC 3.1.3.7). Catalysed by bifunctional oligoribonuclease and PAP phosphatase NrnA: EQM14_15915.
* sn-Glycerol 3-phosphate <=> Glycerone phosphate. sn-Glycerol 3-phosphate + NAD+ <=> Glycerone phosphate + NADH + H+ (R00842, EC 1.1.1.94). Catalysed by glycerol-3-phosphate dehydrogenase (NAD(P)+): EQM14_10605.
* sn-Glycerol 3-phosphate <=> Glycerone phosphate. sn-Glycerol 3-phosphate + NADP+ <=> Glycerone phosphate + NADPH + H+ (R00844, EC 1.1.1.94). Catalysed by glycerol-3-phosphate dehydrogenase (NAD(P)+): EQM14_10605.
* sn-Glycerol 3-phosphate <=> Glycerol. ATP + Glycerol <=> ADP + sn-Glycerol 3-phosphate (R00847, EC 2.7.1.30). Catalysed by glycerol kinase: glpK (EQM14_06695).
* sn-Glycerol 3-phosphate <=> Glycerone phosphate. sn-Glycerol 3-phosphate + FAD <=> Glycerone phosphate + FADH2 (R00848, EC 1.1.5.3). Catalysed by glycerol-3-phosphate dehydrogenase: EQM14_04175, EQM14_15045.
* sn-Glycerol 3-phosphate <=> 1-Acyl-sn-glycerol 3-phosphate. Acyl phosphate + sn-Glycerol 3-phosphate <=> 1-Acyl-sn-glycerol 3-phosphate + Orthophosphate (R12241, EC 2.3.1.275). Catalysed by acyl phosphate:glycerol-3-phosphate acyltransferase: plsY (EQM14_05410), EQM14_11160.
* 1,2-Diacyl-sn-glycerol <=> Phosphatidate. ATP + 1,2-Diacyl-sn-glycerol <=> ADP + Phosphatidate (R02240, EC 2.7.1.107). Catalysed by diacylglycerol kinase (ATP): EQM14_09500.
* 1,2-Diacyl-sn-glycerol <=> 3-D-Glucosyl-1,2-diacylglycerol. UDP-glucose + 1,2-Diacyl-sn-glycerol <=> UDP + 3-D-Glucosyl-1,2-diacylglycerol (R02689, EC 2.4.1.315). Catalysed by processive 1,2-diacylglycerol beta-glucosyltransferase: EQM14_00285.
* 3-D-Glucosyl-1,2-diacylglycerol <=> Diglucosyldiacylglycerol. 3-D-Glucosyl-1,2-diacylglycerol + UDP-glucose <=> Diglucosyldiacylglycerol + UDP (R04377, EC 2.4.1.315). Catalysed by processive 1,2-diacylglycerol beta-glucosyltransferase: EQM14_00285.
* 5-Dehydro-4-deoxy-D-glucuronate <=> (4S)-4,6-Dihydroxy-2,5-dioxohexanoate (R04383, EC 5.3.1.17). Catalysed by 4-deoxy-L-threo-5-hexosulose-uronate ketol-isomerase: EQM14_13100.
* 4-Deoxy-L-threo-hex-4-enopyranuronate <=> 5-Dehydro-4-deoxy-D-glucuronate (R13196, EC 4.2.99.25). Catalysed by unsaturated pyranuronate lyase: EQM14_13110.
* CDP-diacylglycerol <=> Phosphatidylglycerophosphate. CDP-diacylglycerol + sn-Glycerol 3-phosphate <=> CMP + Phosphatidylglycerophosphate (R01801, EC 2.7.8.5). Catalysed by CDP-diacylglycerol---glycerol-3-phosphate 3-phosphatidyltransferase: pgsA (EQM14_14475).
* CDP-diacylglycerol + Phosphatidylglycerol <=> Cardiolipin. Phosphatidylglycerol + CDP-diacylglycerol <=> Cardiolipin + CMP (R02030, EC 2.7.8.41). Catalysed by cardiolipin synthase (CMP-forming): EQM14_12750.
* D-Glucose 6-phosphate <=> D-Glucose. ATP + D-Glucose <=> ADP + D-Glucose 6-phosphate (R00299, EC 2.7.1.2). Catalysed by glucokinase: EQM14_11180.
* D-Glucose 6-phosphate <=> D-Fructose 6-phosphate (R00771, EC 5.3.1.9). Catalysed by glucose-6-phosphate isomerase: EQM14_04640, EQM14_06210.
* D-Ornithine <=> 5-Amino-2-oxopentanoic acid. D-Ornithine + 2-Oxo acid <=> 5-Amino-2-oxopentanoic acid + D-Amino acid (R02459, EC 2.6.1.21). Catalysed by D-alanine transaminase: EQM14_04930.
* Glutathione <=> Cys-Gly. Glutathione + H2O <=> Cys-Gly + L-Glutamate (R00494, EC 3.4.19.13). Catalysed by gamma-glutamyltranspeptidase / glutathione hydrolase: EQM14_04240.
* Glutathione <=> (5-L-Glutamyl)-L-amino acid. Glutathione + L-Amino acid <=> Cys-Gly + (5-L-Glutamyl)-L-amino acid (R01262, EC 2.3.2.2). Catalysed by gamma-glutamyltranspeptidase / glutathione hydrolase: EQM14_04240.
* R-S-Glutathione <=> R-S-Cysteinylglycine. R-S-Glutathione + H2O <=> R-S-Cysteinylglycine + L-Glutamate (R03916, EC 2.3.2.2). Catalysed by gamma-glutamyltranspeptidase / glutathione hydrolase: EQM14_04240.
* Glutathione disulfide <=> Glutathione. Hydrogen peroxide + 2 Glutathione <=> Glutathione disulfide + 2 H2O (R00274, EC 1.11.1.9). Catalysed by glutathione peroxidase: EQM14_13950.
* L-Fucose <=> L-Fuculose (R03163, EC 5.3.1.25, 5.3.1.3). Catalysed by L-fucose/D-arabinose isomerase: EQM14_13655.
* Nitroalkane <=> Nitrite. Ethylnitronate + Oxygen + Reduced FMN <=> Acetaldehyde + Nitrite + FMN + H2O (R00025, EC 1.13.12.16). Catalysed by nitronate monooxygenase: EQM14_05950.
* 4-Hydroxy-2-oxoglutarate <=> Glyoxylate. 4-Hydroxy-2-oxoglutarate <=> Pyruvate + Glyoxylate (R00470, EC 4.1.3.42). Catalysed by 2-dehydro-3-deoxyphosphogluconate aldolase / (4S)-4-hydroxy-2-oxoglutarate aldolase: EQM14_04710.
* L-Asparagine <=> L-Aspartate. L-Asparagine + H2O <=> L-Aspartate + Ammonia (R00485, EC 3.5.1.1). Catalysed by L-asparaginase: EQM14_12335.
* L-Asparagine <=> L-Aspartate. ATP + L-Aspartate + L-Glutamine + H2O <=> AMP + Diphosphate + L-Asparagine + L-Glutamate (R00578, EC 6.3.5.4). Catalysed by asparagine synthase (glutamine-hydrolysing): asnB (EQM14_07090), asnB (EQM14_15835).
* ITP <=> IMP. ITP + H2O <=> IMP + Diphosphate (R00720, EC 3.6.1.66). Catalysed by XTP/dITP diphosphohydrolase: rdgB; nucleoside triphosphate diphosphatase: EQM14_09555.
* D-Sorbitol <=> D-Fructose. D-Sorbitol + NAD+ <=> D-Fructose + NADH + H+ (R00875, EC 1.1.1.14). Catalysed by L-iditol 2-dehydrogenase: EQM14_04470, EQM14_11350.
* P1,P4-Bis(5'-uridyl) tetraphosphate <=> UTP. P1,P4-Bis(5'-uridyl) tetraphosphate + H2O <=> UTP + UMP (R00969, EC 3.6.1.17). Catalysed by bis(5'-nucleosidyl)-tetraphosphatase: EQM14_14620.
* Dolichyl phosphate D-mannose <=> GDP-mannose + Dolichyl phosphate. GDP-mannose + Dolichyl phosphate <=> GDP + Dolichyl phosphate D-mannose (R01009, EC 2.4.1.83). Catalysed by dolichol-phosphate mannosyltransferase: EQM14_05060.
* D-Ribose <=> D-Ribose 5-phosphate. ATP + D-Ribose <=> ADP + D-Ribose 5-phosphate (R01051, EC 2.7.1.15). Catalysed by ribokinase: rbsK (EQM14_04550), EQM14_06665, EQM14_09805, EQM14_09855, EQM14_12635, EQM14_13705.
* ADP-ribose <=> D-Ribose 5-phosphate. ADP-ribose + H2O <=> AMP + D-Ribose 5-phosphate (R01054, EC 3.6.1.13, 3.6.1.-). Catalysed by ADP-ribose diphosphatase: EQM14_00060.
* P1,P4-Bis(5'-guanosyl) tetraphosphate <=> GTP. P1,P4-Bis(5'-guanosyl) tetraphosphate + H2O <=> GTP + GMP (R01232, EC 3.6.1.17). Catalysed by bis(5'-nucleosidyl)-tetraphosphatase: EQM14_14620.
* O-Acetyl-L-homoserine <=> L-Homocysteine. O-Acetyl-L-homoserine + Hydrogen sulfide <=> L-Homocysteine + Acetate (R01287, EC 2.5.1.49). Catalysed by O-acetylhomoserine (thiol)-lyase: EQM14_08040, EQM14_11885.
* 2-Dehydro-3-deoxy-D-xylonate <=> Pyruvate. 2-Dehydro-3-deoxy-D-xylonate <=> Pyruvate + Glycolaldehyde (R01782, EC 4.1.2.28). Catalysed by 2-dehydro-3-deoxy-D-pentonate aldolase: EQM14_10080.
* Deoxycytidine <=> dCMP. dCMP + H2O <=> Deoxycytidine + Orthophosphate (R01664, EC 3.1.3.89). Catalysed by 5'-deoxynucleotidase: EQM14_15220.
* (R)-S-Lactoylglutathione <=> (R)-Lactate. (R)-S-Lactoylglutathione + H2O <=> Glutathione + (R)-Lactate (R01736, EC 3.1.2.6). Catalysed by hydroxyacylglutathione hydrolase: EQM14_09580, EQM14_13845.
* O-Acetyl-L-homoserine <=> L-Homoserine. Acetyl-CoA + L-Homoserine <=> CoA + O-Acetyl-L-homoserine (R01776, EC 2.3.1.31). Catalysed by homoserine O-succinyltransferase/O-acetyltransferase: metA.
* O-Acetyl-L-homoserine <=> L-Homocysteine. O-Acetyl-L-homoserine + Thiosulfate + Thioredoxin + H+ <=> L-Homocysteine + Sulfite + Thioredoxin disulfide + Acetate (R02026). Catalysed by cystathionine gamma-synthase: EQM14_11960; O-acetylhomoserine (thiol)-lyase: EQM14_08040, EQM14_11885.
* Imidazole-4-acetaldehyde <=> Imidazole-4-acetate. Imidazole-4-acetaldehyde + NAD+ + H2O <=> Imidazole-4-acetate + NADH + H+ (R04065, EC 1.2.1.3). Catalysed by aldehyde dehydrogenase (NAD+): EQM14_03370, EQM14_09465.
* Nicotinamide-beta-riboside <=> Nicotinamide. Nicotinamide-beta-riboside + Orthophosphate <=> Nicotinamide + alpha-D-Ribose 1-phosphate (R02294, EC 2.4.2.1). Catalysed by purine-nucleoside phosphorylase: deoD.
* Nicotinamide D-ribonucleotide <=> NAD+. NAD+ + H2O <=> AMP + Nicotinamide D-ribonucleotide (R00103, EC 3.6.1.9). Catalysed by nucleoside triphosphate diphosphatase: EQM14_09555.
* Nicotinamide D-ribonucleotide <=> NAD+. ATP + Nicotinamide D-ribonucleotide <=> Diphosphate + NAD+ (R00137, EC 2.7.7.18). Catalysed by nicotinate-nucleotide adenylyltransferase: nadD.
* L-Rhamnose <=> L-Rhamnulose (R02437, EC 5.3.1.14). Catalysed by L-rhamnose isomerase: EQM14_02580.
* L-Rhamnulose <=> L-Rhamnulose 1-phosphate. ATP + L-Rhamnulose <=> ADP + L-Rhamnulose 1-phosphate (R03014, EC 2.7.1.5). Catalysed by rhamnulokinase: rhaB.
* L-Rhamnulose 1-phosphate <=> Glycerone phosphate. L-Rhamnulose 1-phosphate <=> Glycerone phosphate + (S)-Lactaldehyde (R02263, EC 4.1.2.19). Catalysed by rhamnulose-1-phosphate aldolase: EQM14_02585.
* Deoxycytidine <=> Deoxyuridine. Deoxycytidine + H2O <=> Deoxyuridine + Ammonia (R02485, EC 3.5.4.5). Catalysed by cytidine deaminase: EQM14_12455.
* Deoxyuridine <=> dUMP. dUMP + H2O <=> Deoxyuridine + Orthophosphate (R02102, EC 3.1.3.89). Catalysed by 5'-deoxynucleotidase: EQM14_15220.
* Deoxyuridine <=> Uracil. Deoxyuridine + Orthophosphate <=> Uracil + 2-Deoxy-D-ribose 1-phosphate (R02484, EC 2.4.2.2, 2.4.2.1). Catalysed by pyrimidine-nucleoside phosphorylase: EQM14_12460; purine-nucleoside phosphorylase: deoD.
* (R)-S-Lactoylglutathione <=> Methylglyoxal. (R)-S-Lactoylglutathione <=> Glutathione + Methylglyoxal (R02530, EC 4.4.1.5). Catalysed by lactoylglutathione lyase: EQM14_00145, EQM14_10840, EQM14_11355, EQM14_13270.
* beta-D-Fructose 6-phosphate <=> alpha-D-Glucose 6-phosphate. alpha-D-Glucose 6-phosphate <=> beta-D-Fructose 6-phosphate (R02740, EC 5.3.1.9). Catalysed by glucose-6-phosphate isomerase: EQM14_04640, EQM14_06210.
* 2-Deoxy-D-ribose 1-phosphate <=> 2-Deoxy-D-ribose 5-phosphate (R02749, EC 5.4.2.7). Catalysed by phosphopentomutase: EQM14_12425.
* 2-Deoxy-D-ribose 5-phosphate <=> D-Glyceraldehyde 3-phosphate. 2-Deoxy-D-ribose 5-phosphate <=> D-Glyceraldehyde 3-phosphate + Acetaldehyde (R01066, EC 4.1.2.4). Catalysed by deoxyribose-phosphate aldolase: deoC (EQM14_04560).
* 2-Deoxy-D-ribose 5-phosphate <=> Deoxyribose. 2-Deoxy-D-ribose 5-phosphate + ADP <=> Deoxyribose + ATP (R02750, EC 2.7.1.15). Catalysed by ribokinase: rbsK, EQM14_06665, EQM14_09805, EQM14_09855, EQM14_12635, EQM14_13705.
* 3-Oxoacyl-[acyl-carrier protein] <=> (3R)-3-Hydroxyacyl-[acyl-carrier protein]. (3R)-3-Hydroxyacyl-[acyl-carrier protein] + NADP+ <=> 3-Oxoacyl-[acyl-carrier protein] + NADPH + H+ (R02767, EC 1.1.1.100). Catalysed by 3-oxoacyl-[acyl-carrier protein] reductase: EQM14_03080, EQM14_03095, fabG, EQM14_13700, EQM14_15420.
* (3R)-3-Hydroxyacyl-[acyl-carrier protein] <=> trans-2,3-Dehydroacyl-[acyl-carrier protein]. (3R)-3-Hydroxyacyl-[acyl-carrier protein] <=> trans-2,3-Dehydroacyl-[acyl-carrier protein] + H2O (R10208, EC 4.2.1.59). Catalysed by 3-hydroxyacyl-[acyl-carrier-protein] dehydratase: EQM14_05965, EQM14_09990.
* UDP-N-acetylmuramoyl-L-alanine <=> UDP-N-acetylmuramoyl-L-alanyl-D-glutamate. ATP + UDP-N-acetylmuramoyl-L-alanine + D-Glutamate <=> ADP + Orthophosphate + UDP-N-acetylmuramoyl-L-alanyl-D-glutamate (R02783, EC 6.3.2.9). Catalysed by UDP-N-acetylmuramoylalanine--D-glutamate ligase: EQM14_01380.
* UDP-N-acetylmuramoyl-L-alanyl-gamma-D-glutamyl-L-lysine <=> UDPMurNAc(oyl-L-Ala-D-gamma-Glu-L-Lys-D-Ala-D-Ala). ATP + UDP-N-acetylmuramoyl-L-alanyl-gamma-D-glutamyl-L-lysine + D-Alanyl-D-alanine <=> ADP + Orthophosphate + UDPMurNAc(oyl-L-Ala-D-gamma-Glu-L-Lys-D-Ala-D-Ala) (R04573, EC 6.3.2.10). Catalysed by UDP-N-acetylmuramoyl-tripeptide--D-alanyl-D-alanine ligase: EQM14_06915.
* UDPMurNAc(oyl-L-Ala-D-gamma-Glu-L-Lys-D-Ala-D-Ala) <=> MurAc(oyl-L-Ala-D-gamma-Glu-L-Lys-D-Ala-D-Ala)-diphospho-undecaprenol. UDPMurNAc(oyl-L-Ala-D-gamma-Glu-L-Lys-D-Ala-D-Ala) + di-trans,poly-cis-Undecaprenyl phosphate <=> UMP + MurAc(oyl-L-Ala-D-gamma-Glu-L-Lys-D-Ala-D-Ala)-diphospho-undecaprenol (R05629, EC 2.7.8.13). Catalysed by phospho-N-acetylmuramoyl-pentapeptide-transferase: EQM14_10415.
* MurAc(oyl-L-Ala-D-gamma-Glu-L-Lys-D-Ala-D-Ala)-diphospho-undecaprenol <=> Undecaprenyl-diphospho-N-acetylmuramoyl-(N-acetylglucosamine)-L-alanyl-gamma-D-glutamyl-L-lysyl-D-alanyl-D-alanine. MurAc(oyl-L-Ala-D-gamma-Glu-L-Lys-D-Ala-D-Ala)-diphospho-undecaprenol + UDP-N-acetyl-alpha-D-glucosamine <=> Undecaprenyl-diphospho-N-acetylmuramoyl-(N-acetylglucosamine)-L-alanyl-gamma-D-glutamyl-L-lysyl-D-alanyl-D-alanine + UDP (R05662, EC 2.4.1.227). Catalysed by UDP-N-acetylglucosamine--N-acetylmuramyl-(pentapeptide) pyrophosphoryl-undecaprenol N-acetylglucosamine transferase: murG.
* P1,P4-Bis(5'-xanthosyl) tetraphosphate <=> XTP. P1,P4-Bis(5'-xanthosyl) tetraphosphate + H2O <=> XTP + Xanthosine 5'-phosphate (R02805, EC 3.6.1.17). Catalysed by bis(5'-nucleosidyl)-tetraphosphatase: EQM14_14620.
* XTP <=> Xanthosine 5'-phosphate. XTP + H2O <=> Xanthosine 5'-phosphate + Diphosphate (R02720, EC 3.6.1.66). Catalysed by XTP/dITP diphosphohydrolase: rdgB.
* Pantetheine <=> Pantetheine 4'-phosphate. ATP + Pantetheine <=> ADP + Pantetheine 4'-phosphate (R02971, EC 2.7.1.33). Catalysed by type III pantothenate kinase: EQM14_12930.
* Vinylacetyl-CoA <=> Crotonoyl-CoA (R03031, EC 5.3.3.3). Catalysed by 4-hydroxybutyryl-CoA dehydratase / vinylacetyl-CoA-Delta-isomerase: EQM14_06625, EQM14_09375, EQM14_10020.
* 3-Mercaptolactate <=> Mercaptopyruvate. 3-Mercaptolactate + NAD+ <=> Mercaptopyruvate + NADH + H+ (R03104, EC 1.1.1.27). Catalysed by L-lactate dehydrogenase: EQM14_15375.
* UDP-N-acetylmuramoyl-L-alanine <=> UDP-N-acetylmuramate. ATP + UDP-N-acetylmuramate + L-Alanine <=> ADP + Orthophosphate + UDP-N-acetylmuramoyl-L-alanine (R03193, EC 6.3.2.8). Catalysed by UDP-N-acetylmuramate--alanine ligase: murC (EQM14_08060).
* O-Acetyl-L-homoserine <=> L-Cystathionine. O-Acetyl-L-homoserine + L-Cysteine <=> L-Cystathionine + Acetate (R03217, EC 2.5.1.48). Catalysed by cystathionine gamma-synthase: EQM14_11960.
* 4-Trimethylammoniobutanal <=> 4-Trimethylammoniobutanoate. 4-Trimethylammoniobutanal + NAD+ + H2O <=> 4-Trimethylammoniobutanoate + NADH + H+ (R03283, EC 1.2.1.3). Catalysed by aldehyde dehydrogenase (NAD+): EQM14_03370, EQM14_09465.
* Pseudouridine <=> Pseudouridine 5'-phosphate. ATP + Pseudouridine <=> ADP + Pseudouridine 5'-phosphate (R03315, EC 2.7.1.83). Catalysed by pseudouridine kinase: EQM14_12400.
* 2',3'-Cyclic AMP <=> 3'-AMP. 2',3'-Cyclic AMP + H2O <=> 3'-AMP (R03537, EC 3.1.4.16). Catalysed by 2',3'-cyclic-nucleotide 2'-phosphodiesterase: EQM14_05240.
* 2',3'-Cyclic UMP <=> 3'-UMP. 2',3'-Cyclic UMP + H2O <=> 3'-UMP (R03538, EC 3.1.4.16). Catalysed by 2',3'-cyclic-nucleotide 2'-phosphodiesterase: EQM14_05240.
* Carbamate <=> Carbamoyl phosphate. ATP + Carbamate <=> ADP + Carbamoyl phosphate (R01395, EC 6.3.5.5). Catalysed by carbamoyl-phosphate synthase large subunit: carB; carbamoyl-phosphate synthase small subunit: EQM14_07960.
* D-Allose 6-phosphate <=> D-Allulose 6-phosphate (R09030, EC 5.3.1.6). Catalysed by ribose 5-phosphate isomerase B: EQM14_02855, rpiB.
* L-Selenocysteine <=> L-Alanine + Hydrogen selenide. L-Selenocysteine + Reduced acceptor <=> Hydrogen selenide + L-Alanine + Acceptor (R03599, EC 4.4.1.16). Catalysed by cysteine desulfurase / selenocysteine lyase: EQM14_00895.
* Glutaminyl-tRNA <=> L-Glutamine. ATP + L-Glutamine + tRNA(Gln) <=> AMP + Diphosphate + Glutaminyl-tRNA (R03652, EC 6.1.1.18). Catalysed by glutaminyl-tRNA synthetase: EQM14_06765.
* 2-Dehydro-3-deoxy-L-fuconate <=> L-Fuconate. L-Fuconate <=> 2-Dehydro-3-deoxy-L-fuconate + H2O (R03688, EC 4.2.1.68). Catalysed by L-fuconate dehydratase: EQM14_10070.
* Glutaminyl-tRNA <=> L-Glutamyl-tRNA(Gln). Glutaminyl-tRNA + L-Glutamate + Orthophosphate + ADP <=> L-Glutamyl-tRNA(Gln) + L-Glutamine + ATP + H2O (R03905, EC 6.3.5.7). Catalysed by aspartyl-tRNA(Asn)/glutamyl-tRNA(Gln) amidotransferase subunit A: gatA (EQM14_13020); aspartyl-tRNA(Asn)/glutamyl-tRNA(Gln) amidotransferase subunit B: gatB (EQM14_13025); aspartyl-tRNA(Asn)/glutamyl-tRNA(Gln) amidotransferase subunit C: gatC (EQM14_13015).
* 2',3'-Cyclic CMP <=> 3'-CMP. 2',3'-Cyclic CMP + H2O <=> 3'-CMP (R03929, EC 3.1.4.16). Catalysed by 2',3'-cyclic-nucleotide 2'-phosphodiesterase: EQM14_05240.
* 2-Hydroxyglutarate <=> 2-Hydroxyglutaryl-CoA. Acetyl-CoA + 2-Hydroxyglutarate <=> Acetate + 2-Hydroxyglutaryl-CoA (R04000, EC 2.8.3.12). Catalysed by glutaconate CoA-transferase, subunit A: EQM14_00445, EQM14_12265; glutaconate CoA-transferase, subunit B: EQM14_00450, EQM14_12260.
* 2-Methylbut-2-enoyl-CoA <=> (S)-2-Methylbutanoyl-CoA. (S)-2-Methylbutanoyl-CoA + Acceptor <=> 2-Methylbut-2-enoyl-CoA + Reduced acceptor (R03172, EC 1.3.8.1, 1.3.8.7). Catalysed by butyryl-CoA dehydrogenase: EQM14_06435; acyl-CoA dehydrogenase: EQM14_02310, EQM14_04520, EQM14_09405.
* Phenylpropanoate <=> trans-Cinnamate. Phenylpropanoate + NAD+ <=> trans-Cinnamate + NADH + H+ (R02252, EC 1.3.1.31). Catalysed by 2-enoate reductase: EQM14_11130.
* 5-Hydroxyindoleacetaldehyde <=> 5-Hydroxyindoleacetate. 5-Hydroxyindoleacetaldehyde + NAD+ + H2O <=> 5-Hydroxyindoleacetate + H+ + NADH (R04903, EC 1.2.1.3). Catalysed by aldehyde dehydrogenase (NAD+): EQM14_03370, EQM14_09465.
* L-Selenocysteine <=> L-Selenocystathionine. O-Phosphorylhomoserine + L-Selenocysteine <=> L-Selenocystathionine + Orthophosphate (R04944, EC 2.5.1.48). Catalysed by cystathionine gamma-synthase: EQM14_11960.
* L-Selenocystathionine <=> Selenohomocysteine. L-Selenocystathionine + H2O <=> Selenohomocysteine + Ammonia + Pyruvate (R04941, EC 4.4.1.13). Catalysed by cysteine-S-conjugate beta-lyase: EQM14_11975; cysteine-S-conjugate beta-lyase: EQM14_06515, EQM14_09865, EQM14_11230.
* Selenohomocysteine <=> L-Selenomethionine. Selenohomocysteine + 5-Methyltetrahydropteroyltri-L-glutamate <=> L-Selenomethionine + Tetrahydropteroyltri-L-glutamate (R09365, EC 2.1.1.13, 2.1.1.14). Catalysed by 5-methyltetrahydrofolate--homocysteine methyltransferase: EQM14_07470; 5-methyltetrahydropteroyltriglutamate--homocysteine methyltransferase: metE.
* L-Selenomethionine <=> Selenomethionyl-tRNA(Met). ATP + L-Selenomethionine + tRNA(Met) <=> AMP + Diphosphate + Selenomethionyl-tRNA(Met) (R04773, EC 6.1.1.10). Catalysed by methionyl-tRNA synthetase: metG (EQM14_02905).
* L-Selenocysteine <=> L-Selenocystathionine. O-Succinyl-L-homoserine + L-Selenocysteine <=> L-Selenocystathionine + Succinate (R04946, EC 2.5.1.48). Catalysed by cystathionine gamma-synthase: EQM14_11960.
* 2',3'-Cyclic GMP <=> Guanosine 3'-phosphate. 2',3'-Cyclic GMP + H2O <=> Guanosine 3'-phosphate (R05135, EC 3.1.4.16). Catalysed by 2',3'-cyclic-nucleotide 2'-phosphodiesterase: EQM14_05240.
* trans-3-Chloroacrylic acid <=> trans-3-Chloroallyl aldehyde. trans-3-Chloroallyl aldehyde + H2O <=> trans-3-Chloroacrylic acid + 2 H+ (R05237, EC 1.2.1.3). Catalysed by aldehyde dehydrogenase (NAD+): EQM14_03370, EQM14_09465.
* cis-3-Chloroacrylic acid <=> cis-3-Chloroallyl aldehyde. cis-3-Chloroallyl aldehyde + H2O <=> cis-3-Chloroacrylic acid + 2 H+ (R05238, EC 1.2.1.3). Catalysed by aldehyde dehydrogenase (NAD+): EQM14_03370, EQM14_09465.
* Chloroacetic acid <=> Chloroacetaldehyde. Chloroacetaldehyde + NAD+ + H2O <=> Chloroacetic acid + NADH + H+ (R05286, EC 1.2.1.3). Catalysed by aldehyde dehydrogenase (NAD+): EQM14_03370, EQM14_09465.
* D-Galactarate <=> 5-Dehydro-4-deoxy-D-glucarate. D-Galactarate <=> 5-Dehydro-4-deoxy-D-glucarate + H2O (R05608, EC 4.2.1.42). Catalysed by galactarate dehydratase: garD (EQM14_03480).
* L-Allothreonine <=> Glycine. L-Allothreonine <=> Glycine + Acetaldehyde (R06171, EC 4.1.2.48). Catalysed by threonine aldolase: EQM14_02390.
* (R)-Lipoate <=> Lipoyl-AMP. ATP + (R)-Lipoate <=> Diphosphate + Lipoyl-AMP (R07770, EC 6.3.1.20). Catalysed by lipoate---protein ligase: EQM14_04880.
* Linamarin <=> Acetone cyanohydrin. Linamarin + H2O <=> Acetone cyanohydrin + beta-D-Glucose (R10040, EC 3.2.1.21). Catalysed by beta-glucosidase: EQM14_04625.
* (S)-2-Aminobutanoate <=> 2-Oxobutanoate. (S)-2-Aminobutanoate + 2-Oxoglutarate <=> 2-Oxobutanoate + L-Glutamate (R10991, EC 2.6.1.42). Catalysed by branched-chain amino acid aminotransferase: EQM14_07395.
* (R)-Lipoate <=> Enzyme N6-(lipoyl)lysine. ATP + (R)-Lipoate + [Lipoyl-carrier protein]-L-lysine <=> Protein N6-(lipoyl)lysine + AMP + Diphosphate (R11143, EC 6.3.1.20). Catalysed by lipoate---protein ligase: EQM14_04880.
* Acyl-[acyl-carrier protein] <=> Acyl phosphate. Acyl-[acyl-carrier protein] + Orthophosphate <=> Acyl phosphate + Acyl-carrier protein (R12240, EC 2.3.1.274). Catalysed by phosphate acyltransferase: plsX (EQM14_08275).
* (R)-Lipoate <=> Lipoylprotein. ATP + (R)-Lipoate + Glycine cleavage system H <=> Lipoylprotein + AMP + Diphosphate (R12433, EC 6.3.1.20). Catalysed by lipoate---protein ligase: EQM14_04880.
* Dihydrolipoate <=> Dihydrolipoyl-AMP. ATP + Dihydrolipoate <=> Dihydrolipoyl-AMP + Diphosphate (R12434). Catalysed by lipoate---protein ligase: EQM14_04880.
* Daidzin <=> Daidzein. Daidzin + H2O <=> Daidzein + beta-D-Glucose (R13051, EC 3.2.1.21). Catalysed by beta-glucosidase: EQM14_04625.
* Acyl-[acyl-carrier protein] + Malonyl-[acyl-carrier protein] <=> 3-Oxoacyl-[acyl-carrier protein] + CO2 + Acyl-carrier protein (R02768, EC 2.3.1.179). Catalysed by 3-oxoacyl-[acyl-carrier-protein] synthase II: fabF.

Other genes on the map
* EQM14_13205: hypothetical protein [K02107]
* EQM14_08395: V-type ATP synthase subunit A [K02117; EC 7.1.2.2, 7.2.2.1]
* EQM14_13175: V-type ATP synthase subunit A [K02117; EC 7.1.2.2, 7.2.2.1]
* EQM14_08400: V-type ATP synthase subunit B [K02118]
* EQM14_13165: V-type ATP synthase subunit D [K02120]
* EQM14_08385: ATP synthase subunit F [K02122]
* EQM14_13195: V-type ATP synthase subunit K [K02124]
* EQM14_04545: L-fucose mutarotase [K02431; EC 5.1.3.29]
* EQM14_12645: RbsD or FucU transport [K02431; EC 5.1.3.29]
* EQM14_13715: RbsD or FucU transport [K02431; EC 5.1.3.29]
* EQM14_03015: penicillin-binding protein A [K05364]
* EQM14_05580: transglycosylase [K05366; EC 2.4.99.28, 3.4.16.4]
* EQM14_07170: penicillin-binding protein 2 [K05515; EC 3.4.16.4]
* EQM14_15325: penicillin-binding protein [K05515; EC 3.4.16.4]
* EQM14_05205: D-alanyl-D-alanine carboxypeptidase [K07258; EC 3.4.16.4]
* EQM14_06205: D-alanyl-D-alanine carboxypeptidase [K07258; EC 3.4.16.4]
* EQM14_06265: D-alanyl-D-alanine carboxypeptidase [K07258; EC 3.4.16.4]
* EQM14_06755: D-alanyl-D-alanine carboxypeptidase family protein [K07260; EC 3.4.17.14]
* EQM14_07495: hypothetical protein [K07260; EC 3.4.17.14]
* EQM14_10425: stage V sporulation protein D (sporulation-specific penicillin-binding protein) [K08384]
* EQM14_09425: MBL fold metallo-hydrolase [K20257; EC 3.1.2.32]

Modules complete in this genome
* Lysine biosynthesis, DAP aminotransferase pathway, aspartate => lysine (M00527)
* Valine/isoleucine biosynthesis, pyruvate => valine / 2-oxobutanoate => isoleucine (M00019)
* Cysteine biosynthesis, serine => cysteine (M00021)
* Histidine biosynthesis, PRPP => histidine (M00026)
* Ornithine biosynthesis, glutamate => ornithine (M00028)
* Glucuronate degradation, glucuronate => pyruvate + glyceraldehyde-3P (M00061)
* C1-unit interconversion, prokaryotes (M00140)
* Citrate cycle, first carbon oxidation, oxaloacetate => 2-oxoglutarate (M00010)
* PRPP biosynthesis, ribose-5P => PRPP (M00005)
* Pentose phosphate pathway, non-oxidative phase, fructose-6P => ribose-5P (M00007)
* Proline biosynthesis, glutamate => proline (M00015)
* Methionine biosynthesis, aspartate => homoserine => methionine (M00017)
* Threonine biosynthesis, aspartate => homoserine => threonine (M00018)
* Coenzyme A biosynthesis, pantothenate => CoA (M00120)
* UDP-Glc biosynthesis, Glc => UDP-Glc (M00549)
* Glycine cleavage system (M00621)
* Galacturonate degradation, bacteria, galacturonate => pyruvate + glyceraldehyde-3P (M00631)
* V/A-type ATPase, prokaryotes (M00159)
* Phosphate acetyltransferase-acetate kinase pathway, acetyl-CoA => acetate (M00579)
* Leucine biosynthesis, 2-oxoisovalerate => 2-oxoisocaproate (M00432)
* Fatty acid biosynthesis, initiation (M00082)
* Fatty acid biosynthesis, elongation (M00083)
* Pyruvate oxidation, pyruvate => acetyl-CoA (M00307)
* Nitrogen fixation, nitrogen => ammonia (M00175)
* Arginine biosynthesis, ornithine => arginine (M00844)
* dTDP-L-Rha biosynthesis, Glc-1P => dTDP-L-Rha (M00793)
* Glycogen biosynthesis, glucose-1P => glycogen/starch (M00854)
* UDP-GlcNAc biosynthesis, prokaryotes, Fru-6P => UDP-GlcNAc (M00909)
* Thiamine salvage pathway, HMP/HET => TMP (M00899)
* UDP-MurNAc biosynthesis, Fru-6P => UDP-MurNAc (M00995)
* UDP-ManNAc3NAcA biosynthesis, UDP-GlcNAc => UDP-ManNAc3NAcA (M01035)

Related pathways
* Glycolysis / Gluconeogenesis; Citrate cycle (TCA cycle); Pentose phosphate pathway; Pentose and glucuronate interconversions; Fructose and mannose metabolism; Galactose metabolism; Ascorbate and aldarate metabolism; Fatty acid biosynthesis; Fatty acid degradation; Oxidative phosphorylation; Arginine biosynthesis; Purine metabolism; Pyrimidine metabolism; Alanine, aspartate and glutamate metabolism; Glycine, serine and threonine metabolism; Monobactam biosynthesis; Cysteine and methionine metabolism; Valine, leucine and isoleucine degradation; Valine, leucine and isoleucine biosynthesis; Lysine biosynthesis; Lysine degradation; Penicillin and cephalosporin biosynthesis; Arginine and proline metabolism; Carbapenem biosynthesis; Histidine metabolism; Phenylalanine metabolism; Benzoate degradation; Tryptophan metabolism; Phenylalanine, tyrosine and tryptophan biosynthesis; Novobiocin biosynthesis; beta-Alanine metabolism; Taurine and hypotaurine metabolism; Phosphonate and phosphinate metabolism; Selenocompound metabolism; Cyanoamino acid metabolism; D-Amino acid metabolism; Glutathione metabolism; Starch and sucrose metabolism; Amino sugar and nucleotide sugar metabolism; Streptomycin biosynthesis; Polyketide sugar unit biosynthesis; Acarbose and validamycin biosynthesis; O-Antigen nucleotide sugar biosynthesis; Exopolysaccharide biosynthesis; Peptidoglycan biosynthesis; Teichoic acid biosynthesis; Glycerolipid metabolism; Inositol phosphate metabolism; Glycerophospholipid metabolism; Pyruvate metabolism; Chloroalkane and chloroalkene degradation; Glyoxylate and dicarboxylate metabolism; Propanoate metabolism; Styrene degradation; Butanoate metabolism; C5-Branched dibasic acid metabolism; One carbon pool by folate; Methane metabolism; Carbon fixation by Calvin cycle; Other carbon fixation pathways; Thiamine metabolism; Riboflavin metabolism; Vitamin B6 metabolism; Nicotinate and nicotinamide metabolism; Pantothenate and CoA biosynthesis; Biotin metabolism; Lipoic acid metabolism; Folate biosynthesis; Porphyrin metabolism; Terpenoid backbone biosynthesis; Nitrogen metabolism; Sulfur metabolism; Degradation of flavonoids; Biosynthesis of various plant secondary metabolites
